One subsystem of BC03_26 (blhansen/GEM_method_review), a genome-scale metabolic model of an organism or community that the file does not name: 33 reactions and 4 genes.
The model file names no subsystems; reactions are grouped by the subsystem or pathway that their identifiers have in BiGG, VMH, KEGG or MetaCyc, so a group may be only a fragment of its pathway.

reaction | equation | compartment | EC | gene rule | PMID
acetoacetate intracellular transport unknown mechanism | acetoacetate [cytoplasm] <-> acetoacetate [peroxisome] | several | - | - | -
CO2 peroxisomal transport | CO2 [cytoplasm] <-> CO2 [peroxisome] | several | - | - | -
coenzyme A transport, peroxisomal | coenzyme A(4-) [cytoplasm] <-> coenzyme A(4-) [peroxisome] | several | - | - | -
carnitine-acetylcarnitine carrier, peroxisomal | O-acetyl-L-carnitine [peroxisome] + (R)-carnitine [cytoplasm] -> O-acetyl-L-carnitine [cytoplasm] + (R)-carnitine [peroxisome] | several | - | HGNC:2342 | -
lipid, flip-flop intracellular transport | 3alpha,7alpha-dihydroxy-5beta-cholestan-26-oic acid [mitochondrion] <-> 3alpha,7alpha-dihydroxy-5beta-cholestan-26-oic acid [peroxisome] | several | - | - | -
lipid, flip-flop intracellular transport | 2-trans,6-trans-farnesyl diphosphate(3-) [peroxisome] <-> 2-trans,6-trans-farnesyl diphosphate(3-) [endoplasmic reticulum] | several | - | - | -
glyoxylate transport, peroxisomal | glyoxylate [cytoplasm] <-> glyoxylate [peroxisome] | several | - | - | -
glycine passive transport to peroxisome | glycine [cytoplasm] <-> glycine [peroxisome] | several | - | - | -
hydrogen peroxide peroxisomal transport via diffusion | hydrogen peroxide [cytoplasm] <-> hydrogen peroxide [peroxisome] | several | - | - | -
H2O transport, peroxisomal | H2O [cytoplasm] <-> H2O [peroxisome] | several | - | - | -
hdd2coa intracellular transport | (E)-hexadec-2-enoyl-CoA(4-) [cytoplasm] <-> (E)-hexadec-2-enoyl-CoA(4-) [peroxisome] | several | - | - | -
Hydroxymethylglutaryl-CoA reversible peroxisomal transport | (3S)-3-hydroxy-3-methylglutaryl-CoA [cytoplasm] <-> (3S)-3-hydroxy-3-methylglutaryl-CoA [peroxisome] | several | - | - | -
H transporter, peroxisome | H+ [cytoplasm] <-> H+ [peroxisome] | several | - | - | -
Isopentenyl diphosphate transport (peroxisome) | isopentenyl diphosphate(3-) [peroxisome] <-> isopentenyl diphosphate(3-) [cytoplasm] | several | - | - | -
NADPH transporter, peroxisome | NADPH(4-) [cytoplasm] -> NADPH(4-) [peroxisome] | several | - | - | -
NADP transporter, peroxisome | NADP(3-) [peroxisome] -> NADP(3-) [cytoplasm] | several | - | - | -
ammonia peroxisomal transport | ammonium [cytoplasm] <-> ammonium [peroxisome] | several | - | - | -
superoxide anion transport via diffusion (peroxisome) | superoxide [cytoplasm] <-> superoxide [peroxisome] | several | - | - | -
O2  transport, peroxisomal | dioxygen [cytoplasm] <-> dioxygen [peroxisome] | several | - | - | -
fatty acid intracellular transport | octanoyl-CoA(4-) [cytoplasm] <-> octanoyl-CoA(4-) [peroxisome] | several | - | - | -
Diphosphate transporter, peroxisome | diphosphate(3-) [cytoplasm] <-> diphosphate(3-) [peroxisome] | several | - | - | -
Sterol carrier protein 2 | phytanoyl-CoA(4-) [cytoplasm] <-> phytanoyl-CoA(4-) [peroxisome] | several | - | HGNC:10606 | -
lipid, flip-flop intracellular transport | 3alpha,7alpha,12alpha-trihydroxy-5beta-cholestan-26-oic acid [mitochondrion] <-> 3alpha,7alpha,12alpha-trihydroxy-5beta-cholestan-26-oic acid [peroxisome] | several | - | - | -
MCT 1 Transport reaction | (R)-mevalonate [cytoplasm] <-> (R)-mevalonate [peroxisome] | several | - | HGNC:10922 | -
Postulated transport reaction | choloyl-CoA(4-) [peroxisome] <-> choloyl-CoA(4-) [cytoplasm] | several | - | - | -
Facilitated diffusion | C20:4 carnitine [endoplasmic reticulum] + (R)-carnitine [cytoplasm] <-> C20:4 carnitine [cytoplasm] + (R)-carnitine [endoplasmic reticulum] | several | - | - | -
Postulated transport reaction | propionyl-CoA(4-) [cytoplasm] <-> propionyl-CoA(4-) [peroxisome] | several | - | - | -
Major Facilitator(MFS) TCDB:2.A.1.13.1 | H+ [peroxisome] + (S)-lactate [peroxisome] <-> H+ [cytoplasm] + (S)-lactate [cytoplasm] | several | - | HGNC:10922 | -
ATP-binding Cassette (ABC) TCDB:3.A.1.203.1 | ATP(4-) [cytoplasm] + H2O [cytoplasm] + 3alpha,7alpha,12alpha-trihydroxy-5beta-cholestan-26-oic acid [cytoplasm] -> ADP(3-) [cytoplasm] + H+ [cytoplasm] + phosphate [cytoplasm] + 3alpha,7alpha,12alpha-trihydroxy-5beta-cholestan-26-oic acid [peroxisome] | several | - | HGNC:67 | -
ATP-binding Cassette (ABC) TCDB:3.A.1.203.1 | ATP(4-) [cytoplasm] + 3alpha,7alpha-dihydroxy-5beta-cholestan-26-oic acid [cytoplasm] + H2O [cytoplasm] -> ADP(3-) [cytoplasm] + 3alpha,7alpha-dihydroxy-5beta-cholestan-26-oic acid [peroxisome] + H+ [cytoplasm] + phosphate [cytoplasm] | several | - | HGNC:67 | -
transport of phytanoylcoa from cytosol to peroxisomes. | ATP(4-) [cytoplasm] + H2O [cytoplasm] + phytanoyl-CoA(4-) [cytoplasm] -> ADP(3-) [cytoplasm] + H+ [cytoplasm] + phytanoyl-CoA(4-) [peroxisome] + phosphate [cytoplasm] | several | - | HGNC:67 | -
pristcoa peroxisomal transport | pristanoyl-CoA [peroxisome] <-> pristanoyl-CoA [cytoplasm] | several | - | - | -
transport of pristanoylcoa from cytosol to peroxisomes. | ATP(4-) [cytoplasm] + H2O [cytoplasm] + pristanoyl-CoA [cytoplasm] -> ADP(3-) [cytoplasm] + H+ [cytoplasm] + phosphate [cytoplasm] + pristanoyl-CoA [peroxisome] | several | - | HGNC:67 | -

Genes: HGNC:2342, HGNC:10606, HGNC:10922, HGNC:67

Subsystem: Transport, Peroxisomal